# Metabolic pathways - Methanolobus psychrophilus (part 3 of 4)
KEGG pathway mpy01100
Organism: Methanolobus psychrophilus (Prokaryotes > Archaea > Methanobacteriota > Methanolobus)
Projected from a reference pathway through KEGG orthologs, so not all of it need apply to this organism.

Methionine biosynthesis, aspartate => homoserine => methionine (module M00017, partly present):
3. L-Aspartate 4-semialdehyde <=> L-Homoserine. L-Homoserine + NAD+ <=> L-Aspartate 4-semialdehyde + NADH + H+ (R01773, EC 1.1.1.3). Catalysed by homoserine dehydrogenase: Mpsy_0818. Alternatively: L-Homoserine + NADP+ <=> L-Aspartate 4-semialdehyde + NADPH + H+ (R01775, EC 1.1.1.3). Catalysed by homoserine dehydrogenase: Mpsy_0818.
4. L-Homoserine <=> O-Succinyl-L-homoserine. Succinyl-CoA + L-Homoserine <=> CoA + O-Succinyl-L-homoserine (R01777, EC 2.3.1.46). Catalysed by homoserine O-acetyltransferase/O-succinyltransferase: Mpsy_0121.
5. O-Succinyl-L-homoserine <=> L-Cystathionine. Reaction R03260. No gene is listed for this step.
6. From the product of step 3: L-Homoserine <=> O-Phospho-L-homoserine. Reaction R01771. No gene is listed for this step.
7. O-Phospho-L-homoserine <=> L-Cystathionine. Reaction R13363. No gene is listed for this step.
8. L-Cystathionine <=> L-Homocysteine. Reaction R01286. No gene is listed for this step.
9. L-Homocysteine <=> L-Methionine. 5-Methyltetrahydropteroyltri-L-glutamate + L-Homocysteine <=> Tetrahydropteroyltri-L-glutamate + L-Methionine (R04405, EC 2.1.1.14). Catalysed by 5-methyltetrahydropteroyltriglutamate--homocysteine methyltransferase: Mpsy_1780.

Coenzyme A biosynthesis, archaea, 2-oxoisovalerate => 4-phosphopantoate => CoA (module M00914, partly present):
1. 3-Methyl-2-oxobutanoic acid <=> 2-Dehydropantoate. Reaction R01226. No gene is listed for this step.
2. 2-Dehydropantoate <=> (R)-Pantoate. Reaction R02472. No gene is listed for this step.
3. (R)-Pantoate <=> (R)-4-Phosphopantoate. ATP + (R)-Pantoate <=> ADP + (R)-4-Phosphopantoate (R09378, EC 2.7.1.169). Catalysed by pantoate kinase: Mpsy_1000.
4. (R)-4-Phosphopantoate <=> D-4'-Phosphopantothenate. ATP + (R)-4-Phosphopantoate + beta-Alanine <=> AMP + Diphosphate + D-4'-Phosphopantothenate (R09379, EC 6.3.2.36). Catalysed by 4-phosphopantoate---beta-alanine ligase: Mpsy_1001.
5. D-4'-Phosphopantothenate <=> (R)-4'-Phosphopantothenoyl-L-cysteine. CTP + D-4'-Phosphopantothenate + L-Cysteine <=> CMP + Diphosphate + (R)-4'-Phosphopantothenoyl-L-cysteine (R04231, EC 6.3.2.5). Catalysed by phosphopantothenoylcysteine decarboxylase / phosphopantothenate---cysteine ligase: Mpsy_0999.
6. (R)-4'-Phosphopantothenoyl-L-cysteine <=> Pantetheine 4'-phosphate. (R)-4'-Phosphopantothenoyl-L-cysteine <=> Pantetheine 4'-phosphate + CO2 (R03269, EC 4.1.1.36). Catalysed by phosphopantothenoylcysteine decarboxylase / phosphopantothenate---cysteine ligase: Mpsy_0999.
7. Pantetheine 4'-phosphate <=> Dephospho-CoA. ATP + Pantetheine 4'-phosphate <=> Diphosphate + Dephospho-CoA (R03035, EC 2.7.7.3). Catalysed by pantetheine-phosphate adenylyltransferase: Mpsy_1997.
8. Dephospho-CoA <=> CoA. GTP + Dephospho-CoA <=> GDP + CoA (R12608, EC 2.7.1.237). Catalysed by GTP-dependent dephospho-CoA kinase: Mpsy_0973.

Shikimate pathway, phosphoenolpyruvate + erythrose-4P => chorismate (module M00022, partly present):
1. Phosphoenolpyruvate + D-Erythrose 4-phosphate <=> 2-Dehydro-3-deoxy-D-arabino-heptonate 7-phosphate. Reaction R01826. No gene is listed for this step.
2. 2-Dehydro-3-deoxy-D-arabino-heptonate 7-phosphate <=> 3-Dehydroquinate. Reaction R03083. No gene is listed for this step.
3. 3-Dehydroquinate <=> 3-Dehydroshikimate. 3-Dehydroquinate <=> 3-Dehydroshikimate + H2O (R03084, EC 4.2.1.10). Catalysed by 3-dehydroquinate dehydratase I: Mpsy_1420.
4. 3-Dehydroshikimate <=> Shikimate. Shikimate + NADP+ <=> 3-Dehydroshikimate + NADPH + H+ (R02413, EC 1.1.1.25). Catalysed by shikimate dehydrogenase: Mpsy_1421.
5. Shikimate <=> Shikimate 3-phosphate. ATP + Shikimate <=> ADP + Shikimate 3-phosphate (R02412, EC 2.7.1.71). Catalysed by shikimate kinase: aroK (Mpsy_2432), Mpsy_2764.
6. Shikimate 3-phosphate <=> 5-O-(1-Carboxyvinyl)-3-phosphoshikimate. Phosphoenolpyruvate + Shikimate 3-phosphate <=> Orthophosphate + 5-O-(1-Carboxyvinyl)-3-phosphoshikimate (R03460, EC 2.5.1.19). Catalysed by 3-phosphoshikimate 1-carboxyvinyltransferase: Mpsy_0826.
7. 5-O-(1-Carboxyvinyl)-3-phosphoshikimate <=> Chorismate. 5-O-(1-Carboxyvinyl)-3-phosphoshikimate <=> Chorismate + Orthophosphate (R01714, EC 4.2.3.5). Catalysed by chorismate synthase: Mpsy_0388.

Thiamine biosynthesis, prokaryotes, AIR (+ DXP/tyrosine) => TMP/TPP (module M00127, partly present):
1. Sulfur-carrier protein <=> Adenylyl-[sulfur-carrier protein]. Reaction R07459. No gene is listed for this step.
2. Adenylyl-[sulfur-carrier protein] <=> Thiocarboxy-[sulfur-carrier protein]. [Enzyme]-S-sulfanylcysteine + Adenylyl-[sulfur-carrier protein] + Reduced acceptor <=> AMP + Thiocarboxy-[sulfur-carrier protein] + [Enzyme]-cysteine + Acceptor (R07461, EC 2.8.1.4). Catalysed by tRNA uracil 4-sulfurtransferase: thiI (Mpsy_2384).
3. New starting compound: L-Tyrosine <=> Iminoglycine. Reaction R10246. No gene is listed for this step.
4. 1-Deoxy-D-xylulose 5-phosphate + Iminoglycine + Thiocarboxy-[sulfur-carrier protein] <=> 2-[(2R,5Z)-2-Carboxy-4-methylthiazol-5(2H)-ylidene]ethyl phosphate. Reaction R10247. No gene is listed for this step.
5. 2-[(2R,5Z)-2-Carboxy-4-methylthiazol-5(2H)-ylidene]ethyl phosphate <=> 2-(2-Carboxy-4-methylthiazol-5-yl)ethyl phosphate. Reaction R09977. No gene is listed for this step.
6. New starting compound: Aminoimidazole ribotide <=> 4-Amino-2-methyl-5-(phosphooxymethyl)pyrimidine. Aminoimidazole ribotide + S-Adenosyl-L-methionine <=> 4-Amino-2-methyl-5-(phosphooxymethyl)pyrimidine + 5'-Deoxyadenosine + L-Methionine + Formate + CO (R03472, EC 4.1.99.17). Catalysed by phosphomethylpyrimidine synthase: Mpsy_0761, Mpsy_1514, thiC (Mpsy_1815).
7. 4-Amino-2-methyl-5-(phosphooxymethyl)pyrimidine <=> 4-Amino-5-hydroxymethyl-2-methylpyrimidine diphosphate. Reaction R04509 (Mpsy_2779), as in step 3 of module M00899.
8. 4-Amino-5-hydroxymethyl-2-methylpyrimidine diphosphate + 2-(2-Carboxy-4-methylthiazol-5-yl)ethyl phosphate <=> Thiamin monophosphate. 4-Amino-5-hydroxymethyl-2-methylpyrimidine diphosphate + 2-(2-Carboxy-4-methylthiazol-5-yl)ethyl phosphate <=> Thiamin monophosphate + Diphosphate + CO2 (R10712, EC 2.5.1.3). Catalysed by thiamine-phosphate pyrophosphorylase: thiE; hydroxymethylpyrimidine kinase / phosphomethylpyrimidine kinase / thiamine-phosphate diphosphorylase: Mpsy_2779.
9. Thiamin monophosphate <=> Thiamin diphosphate. ATP + Thiamin monophosphate <=> ADP + Thiamin diphosphate (R00617, EC 2.7.4.16). Catalysed by thiamine-monophosphate kinase: Mpsy_2213.

Pyrimidine deoxyribonucleotide biosynthesis, UDP => dTTP (module M00938, partly present):
1. UDP <=> dUDP. Reaction R02018. No gene is listed for this step.
2. dUDP <=> dUTP. ATP + dUDP <=> ADP + dUTP (R02331, EC 2.7.4.6). Catalysed by nucleoside-diphosphate kinase: ndk.
3. dUTP <=> dUMP. dUTP + H2O <=> dUMP + Diphosphate (R02100, EC 3.6.1.23). Catalysed by dUTP diphosphatase: Mpsy_1445.
4. dUMP <=> dTMP. dUMP + 5,10-Methylenetetrahydrofolate <=> Dihydrofolate + dTMP (R02101, EC 2.1.1.45). Catalysed by thymidylate synthase: thyA (Mpsy_2834).
5. dTMP <=> dTDP. ATP + dTMP <=> ADP + dTDP (R02094, EC 2.7.4.9). Catalysed by dTMP kinase: tmk (Mpsy_1298).
6. dTDP <=> dTTP. ATP + dTDP <=> ADP + dTTP (R02093, EC 2.7.4.6). Catalysed by nucleoside-diphosphate kinase: ndk.

Riboflavin biosynthesis, fungi, GTP => riboflavin/FMN/FAD (module M00911, partly present):
1. GTP <=> 2,5-Diamino-6-(5-phospho-D-ribosylamino)pyrimidin-4(3H)-one. Reaction R00425. No gene is listed for this step.
2. 2,5-Diamino-6-(5-phospho-D-ribosylamino)pyrimidin-4(3H)-one => 2,5-Diamino-6-(5-phospho-D-ribitylamino)pyrimidin-4(3H)-one. 2,5-Diamino-6-(5-phospho-D-ribosylamino)pyrimidin-4(3H)-one + NADH + H+ <=> 2,5-Diamino-6-(5-phospho-D-ribitylamino)pyrimidin-4(3H)-one + NAD+ (R09375, EC 1.1.1.302). Catalysed by 2,5-diamino-6-(ribosylamino)-4(3H)-pyrimidinone 5'-phosphate reductase: Mpsy_2065. Alternatively: 2,5-Diamino-6-(5-phospho-D-ribosylamino)pyrimidin-4(3H)-one + NADPH + H+ <=> 2,5-Diamino-6-(5-phospho-D-ribitylamino)pyrimidin-4(3H)-one + NADP+ (R09376, EC 1.1.1.302). Catalysed by 2,5-diamino-6-(ribosylamino)-4(3H)-pyrimidinone 5'-phosphate reductase: Mpsy_2065.
3. 2,5-Diamino-6-(5-phospho-D-ribitylamino)pyrimidin-4(3H)-one <=> 5-Amino-6-(5'-phospho-D-ribitylamino)uracil. Reaction R09377. No gene is listed for this step.
4. 5-Amino-6-(5'-phospho-D-ribitylamino)uracil <=> 5-Amino-6-(1-D-ribitylamino)uracil. Reaction R07280. No gene is listed for this step.
5. New starting compound: D-Ribulose 5-phosphate <=> L-3,4-Dihydroxybutan-2-one 4-phosphate. D-Ribulose 5-phosphate <=> L-3,4-Dihydroxybutan-2-one 4-phosphate + Formate (R07281, EC 4.1.99.12). Catalysed by 3,4-dihydroxy 2-butanone 4-phosphate synthase: Mpsy_1945.
6. 5-Amino-6-(1-D-ribitylamino)uracil + L-3,4-Dihydroxybutan-2-one 4-phosphate <=> 6,7-Dimethyl-8-(D-ribityl)lumazine. 5-Amino-6-(1-D-ribitylamino)uracil + L-3,4-Dihydroxybutan-2-one 4-phosphate <=> 6,7-Dimethyl-8-(D-ribityl)lumazine + 2 H2O + Orthophosphate (R04457, EC 2.5.1.78). Catalysed by 6,7-dimethyl-8-ribityllumazine synthase: Mpsy_2917.
7. 6,7-Dimethyl-8-(D-ribityl)lumazine <=> Riboflavin. 2 6,7-Dimethyl-8-(D-ribityl)lumazine <=> Riboflavin + 5-Amino-6-(1-D-ribitylamino)uracil (R00066, EC 2.5.1.9). Catalysed by riboflavin synthase: ribC (Mpsy_2916).
8. Riboflavin <=> FMN. Reaction R00549. No gene is listed for this step.
9. FMN <=> FAD. ATP + FMN <=> Diphosphate + FAD (R00161, EC 2.7.7.2). Catalysed by FAD synthetase: Mpsy_2919.

Deoxyribonucleotide biosynthesis, ADP/GDP/CDP/UDP => dATP/dGTP/dCTP/dUTP (module M00053, partly present):
1. ADP <=> dADP. Reaction R02017. No gene is listed for this step.
2. dADP <=> dATP. ATP + dADP <=> ADP + dATP (R01137, EC 2.7.4.6). Catalysed by nucleoside-diphosphate kinase: ndk.
3. New starting compound: GDP <=> dGDP. Reaction R02019. No gene is listed for this step.
4. dGDP <=> dGTP. ATP + dGDP <=> ADP + dGTP (R01857, EC 2.7.4.6). Catalysed by nucleoside-diphosphate kinase: ndk.
5. New starting compound: CDP <=> dCDP. Reaction R02024. No gene is listed for this step.
6. dCDP <=> dCTP. ATP + dCDP <=> ADP + dCTP (R02326, EC 2.7.4.6). Catalysed by nucleoside-diphosphate kinase: ndk.
7. New starting compound: UDP <=> dUDP. Reaction R02018. No gene is listed for this step.
8. dUDP <=> dUTP. Reaction R02331 (ndk), as in step 2 of module M00938.

Phenylalanine biosynthesis, chorismate => phenylpyruvate => phenylalanine (module M00024, partly present):
1. Chorismate <=> Prephenate (R01715, EC 5.4.99.5). Catalysed by chorismate mutase: Mpsy_2765.
2. Prephenate <=> Phenylpyruvate. Prephenate <=> Phenylpyruvate + H2O + CO2 (R01373, EC 4.2.1.51). Catalysed by prephenate dehydratase: Mpsy_0113.
3. Phenylpyruvate <=> L-Phenylalanine. L-Phenylalanine + 2-Oxoglutarate <=> Phenylpyruvate + L-Glutamate (R00694, EC 2.6.1.1, 2.6.1.9). Catalysed by aspartate aminotransferase: Mpsy_1624, Mpsy_2918; histidinol-phosphate aminotransferase: Mpsy_2325.

Tyrosine biosynthesis, chorismate => HPP => tyrosine (module M00025, partly present):
1. Chorismate <=> Prephenate. Reaction R01715 (Mpsy_2765), as in step 1 of module M00024.
2. Prephenate <=> 3-(4-Hydroxyphenyl)pyruvate. Prephenate + NAD+ <=> 3-(4-Hydroxyphenyl)pyruvate + CO2 + NADH + H+ (R01728, EC 1.3.1.12). Catalysed by prephenate dehydrogenase: Mpsy_1422.
3. 3-(4-Hydroxyphenyl)pyruvate <=> L-Tyrosine. L-Tyrosine + 2-Oxoglutarate <=> 3-(4-Hydroxyphenyl)pyruvate + L-Glutamate (R00734, EC 2.6.1.1, 2.6.1.9). Catalysed by aspartate aminotransferase: Mpsy_1624, Mpsy_2918; histidinol-phosphate aminotransferase: Mpsy_2325.

Guanine ribonucleotide biosynthesis, IMP => GDP,GTP (module M00050, partly present):
1. IMP <=> Xanthosine 5'-phosphate. Reaction R01130. No gene is listed for this step.
2. Xanthosine 5'-phosphate <=> GMP. ATP + Xanthosine 5'-phosphate + Ammonia <=> AMP + Diphosphate + GMP (R01230, EC 6.3.5.2). Catalysed by GMP synthase (glutamine-hydrolysing): Mpsy_1387, Mpsy_1415. Alternatively: ATP + Xanthosine 5'-phosphate + L-Glutamine + H2O <=> AMP + Diphosphate + GMP + L-Glutamate (R01231, EC 6.3.5.2). Catalysed by GMP synthase (glutamine-hydrolysing): Mpsy_1387, Mpsy_1415.
3. GMP <=> GDP. Reaction R00332. No gene is listed for this step.
4. GDP <=> GTP. ATP + GDP <=> ADP + GTP (R00330, EC 2.7.4.6). Catalysed by nucleoside-diphosphate kinase: ndk.

C1-unit interconversion, prokaryotes (module M00140, partly present):
1. Tetrahydrofolate <=> 5,10-Methylenetetrahydrofolate. 5,10-Methylenetetrahydrofolate + Glycine + H2O <=> Tetrahydrofolate + L-Serine (R00945, EC 2.1.2.1). Catalysed by glycine hydroxymethyltransferase: glyA (Mpsy_1820).
2. 5,10-Methylenetetrahydrofolate <=> 5,10-Methenyltetrahydrofolate. 5,10-Methylenetetrahydrofolate + NADP+ <=> 5,10-Methenyltetrahydrofolate + NADPH (R01220, EC 1.5.1.5). Catalysed by methylenetetrahydrofolate dehydrogenase (NADP+) / methenyltetrahydrofolate cyclohydrolase: Mpsy_1819.
3. 5,10-Methenyltetrahydrofolate <=> 10-Formyltetrahydrofolate. 5,10-Methenyltetrahydrofolate + H2O <=> 10-Formyltetrahydrofolate + H+ (R01655, EC 3.5.4.9). Catalysed by methylenetetrahydrofolate dehydrogenase (NADP+) / methenyltetrahydrofolate cyclohydrolase: Mpsy_1819.
4. 10-Formyltetrahydrofolate <=> Tetrahydrofolate. Reaction R00943. No gene is listed for this step.

UDP-GalNAc biosynthesis, Fru-6P => UDP-GalNAc (module M01002, partly present):
1. D-Fructose 6-phosphate <=> D-Glucosamine 6-phosphate. Reaction R00768 (Mpsy_2689), as in step 1 of module M00909.
2. D-Glucosamine 6-phosphate <=> D-Galactosamine 6-phosphate. Reaction R12220. No gene is listed for this step.
3. D-Galactosamine 6-phosphate <=> alpha-D-Galactosamine 1-phosphate. Reaction R12221. No gene is listed for this step.
4. alpha-D-Galactosamine 1-phosphate <=> N-Acetyl-alpha-D-galactosamine 1-phosphate. Acetyl-CoA + alpha-D-Galactosamine 1-phosphate <=> CoA + N-Acetyl-alpha-D-galactosamine 1-phosphate (R12242, EC 2.3.1.276). Catalysed by UDP-N-acetylglucosamine diphosphorylase / glucose-1-phosphate thymidylyltransferase / UDP-N-acetylgalactosamine diphosphorylase / glucosamine-1-phosphate N-acetyltransferase / galactosamine-1-phosphate N-acetyltransferase: Mpsy_2687.
5. N-Acetyl-alpha-D-galactosamine 1-phosphate <=> UDP-N-acetyl-D-galactosamine. UTP + N-Acetyl-alpha-D-galactosamine 1-phosphate <=> Diphosphate + UDP-N-acetyl-D-galactosamine (R10183, EC 2.7.7.83). Catalysed by UDP-N-acetylglucosamine diphosphorylase / glucose-1-phosphate thymidylyltransferase / UDP-N-acetylgalactosamine diphosphorylase / glucosamine-1-phosphate N-acetyltransferase / galactosamine-1-phosphate N-acetyltransferase: Mpsy_2687.

Serine biosynthesis, glycerate-3P => serine (module M00020, partly present):
1. 3-Phospho-D-glycerate <=> 3-Phosphonooxypyruvate. 3-Phospho-D-glycerate + NAD+ <=> 3-Phosphonooxypyruvate + NADH + H+ (R01513, EC 1.1.1.95). Catalysed by D-3-phosphoglycerate dehydrogenase / 2-oxoglutarate reductase: Mpsy_0873.
2. 3-Phosphonooxypyruvate <=> O-Phospho-L-serine. Reaction R04173. No gene is listed for this step.
3. O-Phospho-L-serine <=> L-Serine. O-Phospho-L-serine + H2O <=> L-Serine + Orthophosphate (R00582, EC 3.1.3.3). Catalysed by phosphoserine phosphatase: Mpsy_1460.

Polyamine biosynthesis, arginine => agmatine => putrescine => spermidine (module M00133, partly present):
1. L-Arginine <=> Agmatine. L-Arginine <=> Agmatine + CO2 (R00566, EC 4.1.1.19). Catalysed by arginine decarboxylase: Mpsy_3111.
2. Agmatine <=> Putrescine. Agmatine + H2O <=> Putrescine + Urea (R01157, EC 3.5.3.11). Catalysed by agmatinase: Mpsy_1580.
3. New starting compound: S-Adenosyl-L-methionine <=> S-Adenosylmethioninamine. Reaction R00178. No gene is listed for this step.
4. S-Adenosylmethioninamine + Putrescine <=> Spermidine. Reaction R01920. No gene is listed for this step.

Galactose degradation, Leloir pathway, galactose => alpha-D-glucose-1P (module M00632, partly present):
1. D-Galactose <=> alpha-D-Galactose. Reaction R10619. No gene is listed for this step.
2. alpha-D-Galactose <=> alpha-D-Galactose 1-phosphate. Reaction R01092. No gene is listed for this step.
3. alpha-D-Galactose 1-phosphate + UDP-glucose <=> UDP-alpha-D-galactose + D-Glucose 1-phosphate. UDP-glucose + alpha-D-Galactose 1-phosphate <=> D-Glucose 1-phosphate + UDP-alpha-D-galactose (R00955, EC 2.7.7.12). Catalysed by UDPglucose--hexose-1-phosphate uridylyltransferase: Mpsy_0780.
4. UDP-alpha-D-galactose <=> UDP-glucose. UDP-glucose <=> UDP-alpha-D-galactose (R00291, EC 5.1.3.2). Catalysed by UDP-glucose 4-epimerase: Mpsy_0547, Mpsy_0658, Mpsy_0712, Mpsy_2362.

Glycogen degradation, glycogen => glucose-6P (module M00855, partly present):
1. Starch <=> D-Glucose 1-phosphate. Starch + Orthophosphate <=> Amylose + D-Glucose 1-phosphate (R02111, EC 2.4.1.1). Catalysed by glycogen phosphorylase: glgP (Mpsy_0698).
2. D-Glucose 1-phosphate <=> D-Glucose 6-phosphate (R08639, EC 5.4.2.2). Catalysed by phosphomannomutase / phosphoglucomutase: Mpsy_2076.

Guanine ribonucleotide degradation, GMP => Urate (module M00959, partly present):
1. GMP <=> Guanosine. GMP + H2O <=> Guanosine + Orthophosphate (R01227, EC 3.1.3.5). Catalysed by 5'/3'-nucleotidase: surE (Mpsy_2337).
2. Guanosine <=> Guanine. Reaction R02147. No gene is listed for this step.
3. Guanine <=> Xanthine. Guanine + H2O <=> Xanthine + Ammonia (R01676, EC 3.5.4.3). Catalysed by guanine deaminase: Mpsy_0112.
4. Xanthine <=> Urate. Reaction R02103 or R02107. No gene is listed for this step.

UDP-GalNAcA biosynthesis, UDP-GlcNAc => UDP-GalNAcA (module M01036, partly present):
1. UDP-N-acetyl-alpha-D-glucosamine <=> UDP-N-acetyl-2-amino-2-deoxy-D-glucuronate. Reaction R00421. No gene is listed for this step.
2. UDP-N-acetyl-2-amino-2-deoxy-D-glucuronate <=> UDP-N-acetyl-D-galactosaminuronic acid (R08706, EC 5.1.3.45). Catalysed by UDP-N-acetylglucosamine/UDP-N-acetyl-alpha-D-glucosaminouronate 4-epimerase: Mpsy_0543.
3. From the substrate of step 1: UDP-N-acetyl-alpha-D-glucosamine <=> UDP-N-acetyl-D-galactosamine (R00418, EC 5.1.3.7). Catalysed by UDP-N-acetylglucosamine/UDP-N-acetyl-alpha-D-glucosaminouronate 4-epimerase: Mpsy_0543.
4. UDP-N-acetyl-D-galactosamine <=> UDP-N-acetyl-D-galactosaminuronic acid. Reaction R06894. No gene is listed for this step.

Further reactions:
- 3-Oxohexanoyl-CoA <=> Butanoyl-CoA + Acetyl-CoA. Acetyl-CoA + Butanoyl-CoA <=> CoA + 3-Oxohexanoyl-CoA (R01177, EC 2.3.1.9). Catalysed by acetyl-CoA C-acetyltransferase: Mpsy_1639.
- Dolichyl phosphate <=> N-Acetyl-D-glucosaminyldiphosphodolichol. UDP-N-acetyl-alpha-D-glucosamine + Dolichyl phosphate <=> UMP + N-Acetyl-D-glucosaminyldiphosphodolichol (R05969, EC 2.7.8.15). Catalysed by UDP-N-acetylglucosamine--dolichyl-phosphate N-acetylglucosaminephosphotransferase: Mpsy_0714.
- 2-Oxoglutarate <=> L-Glutamate. L-Glutamate + NADP+ + H2O <=> 2-Oxoglutarate + Ammonia + NADPH + H+ (R00248, EC 1.4.1.13, 1.4.1.3). Catalysed by glutamate dehydrogenase (NAD(P)+): Mpsy_0945; glutamate synthase (NADPH) small chain: Mpsy_2379.
- 7,8-Dihydroneopterin <=> 6-(Hydroxymethyl)-7,8-dihydropterin. 7,8-Dihydroneopterin <=> Glycolaldehyde + 6-(Hydroxymethyl)-7,8-dihydropterin (R03504, EC 4.1.2.25). Catalysed by dihydroneopterin aldolase: Mpsy_2326.
- 6-(Hydroxymethyl)-7,8-dihydropterin <=> 6-Hydroxymethyl-7,8-dihydropterin diphosphate. ATP + 6-(Hydroxymethyl)-7,8-dihydropterin <=> AMP + 6-Hydroxymethyl-7,8-dihydropterin diphosphate (R03503, EC 2.7.6.3). Catalysed by 2-amino-4-hydroxy-6-hydroxymethyldihydropteridine diphosphokinase: Mpsy_0258.
- 6-(Hydroxymethyl)-7,8-dihydropterin <=> Dihydropteroate. 6-(Hydroxymethyl)-7,8-dihydropterin + 4-Aminobenzoate <=> Dihydropteroate + H2O (R03066, EC 2.5.1.15). Catalysed by dihydropteroate synthase: Mpsy_1818.
- 6-Hydroxymethyl-7,8-dihydropterin diphosphate <=> Dihydropteroate. 6-Hydroxymethyl-7,8-dihydropterin diphosphate + 4-Aminobenzoate <=> Diphosphate + Dihydropteroate (R03067, EC 2.5.1.15). Catalysed by dihydropteroate synthase: Mpsy_1818.
- L-Methionine <=> S-Adenosyl-L-methionine. Orthophosphate + Diphosphate + S-Adenosyl-L-methionine <=> ATP + L-Methionine + H2O (R00177, EC 2.5.1.6). Catalysed by S-adenosylmethionine synthetase: Mpsy_1284, Mpsy_1894.
- 5'-Methylthioadenosine <=> S-Methyl-5-thio-D-ribose 1-phosphate. 5'-Methylthioadenosine + Orthophosphate <=> Adenine + S-Methyl-5-thio-D-ribose 1-phosphate (R01402, EC 2.4.2.28). Catalysed by 5'-methylthioadenosine phosphorylase: Mpsy_1412.
- S-Methyl-5-thio-D-ribose 1-phosphate <=> S-Methyl-5-thio-D-ribulose 1-phosphate (R04420, EC 5.3.1.23). Catalysed by methylthioribose-1-phosphate isomerase: Mpsy_2198.
- D-Glycerate <=> 2-Phospho-D-glycerate. D-Glycerate + ATP <=> 2-Phospho-D-glycerate + ADP (R08572, EC 2.7.1.165). Catalysed by glycerate 2-kinase: Mpsy_1031.
- alpha-D-Glucose 6-phosphate <=> beta-D-Glucose 6-phosphate (R02739, EC 5.3.1.9). Catalysed by glucose-6-phosphate isomerase, archaeal: Mpsy_2160.
- L-Glutamate <=> L-Glutamyl-tRNA(Glu). tRNA(Glu) + L-Glutamate + ATP <=> L-Glutamyl-tRNA(Glu) + Diphosphate + AMP (R05578, EC 6.1.1.17). Catalysed by glutamyl-tRNA synthetase: gltX (Mpsy_2659).
- 2-Phosphoglycolate <=> Glycolate. 2-Phosphoglycolate + H2O <=> Glycolate + Orthophosphate (R01334, EC 3.1.3.18). Catalysed by phosphoglycolate phosphatase: Mpsy_1999.
- Glycolate + Oxygen <=> Glyoxylate + Hydrogen peroxide (R00475, EC 1.1.3.15). Catalysed by glycolate dehydrogenase FAD-linked subunit: Mpsy_1800.
- 4-Hydroxy-3-polyprenylbenzoate <=> 2-Polyprenylphenol. 2-Polyprenylphenol + CO2 <=> 4-Hydroxy-3-polyprenylbenzoate (R04985, EC 4.1.1.98). Catalysed by flavin prenyltransferase: Mpsy_2102.
- N-Succinyl-2-L-amino-6-oxoheptanedioate <=> N-Succinyl-LL-2,6-diaminoheptanedioate. N-Succinyl-LL-2,6-diaminoheptanedioate + 2-Oxoglutarate <=> N-Succinyl-2-L-amino-6-oxoheptanedioate + L-Glutamate (R04475, EC 2.6.1.17). Catalysed by acetylornithine/N-succinyldiaminopimelate aminotransferase: Mpsy_2324.
- Adenosyl cobyrinate a,c diamide <=> Adenosyl cobyrinate hexaamide. Adenosyl cobyrinate a,c diamide + 4 L-Glutamine + 4 ATP + 4 H2O <=> Adenosyl cobyrinate hexaamide + 4 L-Glutamate + 4 Orthophosphate + 4 ADP (R05225, EC 6.3.5.10). Catalysed by adenosylcobyric acid synthase: Mpsy_2054.
- Adenosyl cobyrinate hexaamide <=> Adenosyl cobinamide. ATP + Adenosyl cobyrinate hexaamide + (R)-1-Aminopropan-2-ol <=> ADP + Orthophosphate + Adenosyl cobinamide (R07302, EC 6.3.1.10). Catalysed by adenosylcobinamide-phosphate synthase: cobD (Mpsy_3101).
- Adenosyl cobyrinate hexaamide <=> Adenosyl cobinamide phosphate. Adenosyl cobyrinate hexaamide + D-1-Aminopropan-2-ol O-phosphate + ATP <=> Adenosyl cobinamide phosphate + ADP + Orthophosphate (R06529, EC 6.3.1.10). Catalysed by adenosylcobinamide-phosphate synthase: cobD.
- Adenosyl cobinamide phosphate <=> Adenosine-GDP-cobinamide. Adenosyl cobinamide phosphate + GTP <=> Adenosine-GDP-cobinamide + Diphosphate (R05222, EC 2.7.7.62). Catalysed by adenosylcobinamide-phosphate guanylyltransferase: Mpsy_3104.
- Adenosine-GDP-cobinamide + alpha-Ribazole <=> Cobamide coenzyme. Cobamide coenzyme + GMP <=> Adenosine-GDP-cobinamide + alpha-Ribazole (R05223, EC 2.7.8.26). Catalysed by adenosylcobinamide-GDP ribazoletransferase: Mpsy_3103.
- Phenylacetic acid <=> Phenylacetyl-CoA. ATP + Phenylacetic acid + CoA <=> AMP + Diphosphate + Phenylacetyl-CoA (R02539, EC 6.2.1.30). Catalysed by phenylacetate-CoA ligase: Mpsy_0356, Mpsy_0438, Mpsy_2737.
- (Z)-But-2-ene-1,2,3-tricarboxylate <=> (2S,3R)-3-Hydroxybutane-1,2,3-tricarboxylate. (2S,3R)-3-Hydroxybutane-1,2,3-tricarboxylate <=> (Z)-But-2-ene-1,2,3-tricarboxylate + H2O (R04425, EC 4.2.1.99). Catalysed by aconitate hydratase A / 2-methylisocitrate dehydratase: Mpsy_0128.
- L-Leucine <=> 4-Methyl-2-oxopentanoate. L-Leucine + 2-Oxoglutarate <=> 4-Methyl-2-oxopentanoate + L-Glutamate (R01090, EC 2.6.1.42). Catalysed by branched-chain amino acid aminotransferase: Mpsy_1548.
- Oxaloacetate <=> L-Aspartate. L-Aspartate + 2-Oxoglutarate <=> Oxaloacetate + L-Glutamate (R00355, EC 2.6.1.1). Catalysed by aspartate aminotransferase: Mpsy_1624, Mpsy_2918.
- Indoleglycerol phosphate <=> Indole. Indoleglycerol phosphate <=> Indole + D-Glyceraldehyde 3-phosphate (R02340, EC 4.2.1.20). Catalysed by tryptophan synthase alpha chain: trpA; tryptophan synthase beta chain: Mpsy_0487; tryptophan synthase beta chain: Mpsy_2700.
- Nitrogen <=> Ammonia. 16 ATP + Nitrogen + 8 Reduced ferredoxin + 8 H+ + 16 H2O <=> 16 Orthophosphate + 16 ADP + 8 Oxidized ferredoxin + 2 Ammonia + Hydrogen (R05185, EC 1.18.6.1). Catalysed by nitrogenase molybdenum-iron protein alpha chain: nifD (Mpsy_1344); nitrogenase iron protein NifH: nifH (Mpsy_1341); nitrogenase molybdenum-iron protein beta chain: nifK (Mpsy_1345).
- 7,8-Dihydroneopterin 3'-triphosphate <=> 6-Carboxy-5,6,7,8-tetrahydropterin. 7,8-Dihydroneopterin 3'-triphosphate + H2O <=> 6-Carboxy-5,6,7,8-tetrahydropterin + Acetaldehyde + Triphosphate (R09959, EC 4.1.2.50). Catalysed by 6-pyruvoyltetrahydropterin/6-carboxytetrahydropterin synthase: Mpsy_2620.
- 6-Carboxy-5,6,7,8-tetrahydropterin <=> 7-Carboxy-7-carbaguanine. 6-Carboxy-5,6,7,8-tetrahydropterin <=> 7-Carboxy-7-carbaguanine + Ammonia (R10002, EC 4.3.99.3). Catalysed by 7-carboxy-7-deazaguanine synthase: Mpsy_2619.
- 7-Carboxy-7-carbaguanine <=> 7-Cyano-7-carbaguanine. 2 ATP + Ammonia + 7-Carboxy-7-carbaguanine <=> 2 AMP + 2 Diphosphate + 7-Cyano-7-carbaguanine (R09978, EC 6.3.4.20). Catalysed by 7-cyano-7-deazaguanine synthase: Mpsy_2617.
- 5,10-Methylenetetrahydrofolate <=> 5-Methyltetrahydrofolate. 5-Methyltetrahydrofolate + NAD+ <=> 5,10-Methylenetetrahydrofolate + NADH + H+ (R07168, EC 1.5.1.54). Catalysed by methylenetetrahydrofolate reductase (NADH): Mpsy_1816.
- Tetrahydrofolate + Acetyl-CoA <=> CO + 5-Methyltetrahydrofolate. Tetrahydrofolate + Acetyl-CoA <=> 5-Methyltetrahydrofolate + CoA + CO (R10243, EC 2.1.1.258, 2.3.1.169). Catalysed by acetyl-CoA decarbonylase/synthase, CODH/ACS complex subunit delta: Mpsy_2891; acetyl-CoA decarbonylase/synthase, CODH/ACS complex subunit gamma: Mpsy_2890.
- Fumarate <=> Succinate. Fumarate + Coenzyme M + Coenzyme B <=> Succinate + Coenzyme M 7-mercaptoheptanoylthreonine-phosphate heterodisulfide (R10660, EC 1.3.4.1). Catalysed by fumarate reductase (CoM/CoB) subunit B: Mpsy_1801.
- IMP <=> Inosine. IMP + H2O <=> Inosine + Orthophosphate (R01126, EC 3.1.3.5). Catalysed by 5'/3'-nucleotidase: surE.
- AMP <=> Adenosine. AMP + H2O <=> Adenosine + Orthophosphate (R00183, EC 3.1.3.5). Catalysed by 5'/3'-nucleotidase: surE.
- Thiamin monophosphate <=> Thiamine. Thiamin monophosphate + H2O <=> Thiamine + Orthophosphate (R02135, EC 3.1.3.100). Catalysed by ribosome biogenesis GTPase / thiamine phosphate phosphatase: Mpsy_0095.
- UDP-N-acetyl-alpha-D-glucosamine <=> UDP-2-acetamido-2,6-dideoxy-beta-L-arabino-hexos-4-ulose. UDP-N-acetyl-alpha-D-glucosamine <=> UDP-2-acetamido-2,6-dideoxy-beta-L-arabino-hexos-4-ulose + H2O (R09697, EC 4.2.1.115). Catalysed by UDP-N-acetylglucosamine 4,6-dehydratase: Mpsy_2367.
- 7,8-Dihydroneopterin 3'-triphosphate <=> 6-Pyruvoyltetrahydropterin. 7,8-Dihydroneopterin 3'-triphosphate <=> 6-Pyruvoyltetrahydropterin + Triphosphate (R04286, EC 4.2.3.12). Catalysed by 6-pyruvoyltetrahydropterin/6-carboxytetrahydropterin synthase: Mpsy_2620.
- Ammonia <=> L-Glutamine. ATP + L-Glutamate + Ammonia <=> ADP + Orthophosphate + L-Glutamine (R00253, EC 6.3.1.2). Catalysed by glutamine synthetase: Mpsy_1369, Mpsy_1375.
- 2,4-Bis(acetamido)-2,4,6-trideoxy-beta-L-altropyranose <=> Pseudaminic acid. 2,4-Bis(acetamido)-2,4,6-trideoxy-beta-L-altropyranose + Phosphoenolpyruvate + H2O <=> Pseudaminic acid + Orthophosphate (R09841, EC 2.5.1.97). Catalysed by pseudaminic acid synthase: Mpsy_2359.
- (2R)-3-Sulfolactate <=> 3-Sulfopyruvate. (2R)-3-Sulfolactate + NAD+ <=> 3-Sulfopyruvate + NADH + H+ (R07136, EC 1.1.1.37). Catalysed by malate dehydrogenase: Mpsy_2157.
- 3-Sulfopyruvate <=> Sulfoacetaldehyde. 3-Sulfopyruvate <=> Sulfoacetaldehyde + CO2 (R05774, EC 4.1.1.79). Catalysed by sulfopyruvate decarboxylase subunit alpha: Mpsy_2149; sulfopyruvate decarboxylase subunit beta: Mpsy_2150.
- Sulfoacetaldehyde <=> Coenzyme M. [Protein]-S-sulfanyl-L-cysteine + Sulfoacetaldehyde + 4 Reduced ferredoxin + 4 H+ <=> [Protein]-L-cysteine + Coenzyme M + 4 Oxidized ferredoxin (R09153, EC 2.8.1.17). Catalysed by sulfoacetaldehyde sulfurtransferase: Mpsy_2151.
- D-Glyceraldehyde <=> D-Glycerate. D-Glyceraldehyde + H2O + Oxidized ferredoxin <=> D-Glycerate + H+ + Reduced ferredoxin (R08571, EC 1.2.7.5). Catalysed by aldehyde:ferredoxin oxidoreductase: Mpsy_1578.
- L-Aspartate <=> beta-Alanine. L-Aspartate <=> beta-Alanine + CO2 (R00489, EC 4.1.1.11). Catalysed by tyrosine decarboxylase / aspartate 1-decarboxylase: Mpsy_1730.
- O-Phospho-L-homoserine <=> L-Threonine. O-Phospho-L-homoserine + H2O <=> L-Threonine + Orthophosphate (R01466, EC 4.2.3.1). Catalysed by threonine synthase: Mpsy_0334.
- L-Histidine <=> Hercynine. L-Histidine + 3 S-Adenosyl-L-methionine + H+ <=> Hercynine + 3 S-Adenosyl-L-homocysteine (R01169, EC 2.1.1.44). Catalysed by L-histidine Nalpha-methyltransferase: Mpsy_2947.
- GDP-mannose <=> GDP-4-dehydro-6-deoxy-D-mannose. GDP-mannose <=> GDP-4-dehydro-6-deoxy-D-mannose + H2O (R00888, EC 4.2.1.47). Catalysed by GDPmannose 4,6-dehydratase: Mpsy_2369, Mpsy_2373.
- 1D-myo-Inositol 3-phosphate <=> myo-Inositol. 1D-myo-Inositol 3-phosphate + H2O <=> myo-Inositol + Orthophosphate (R01187, EC 3.1.3.25). Catalysed by myo-inositol-1(or 4)-monophosphatase: Mpsy_2901.
- 3'-Phosphoadenylyl sulfate <=> Sulfite. Thioredoxin + 3'-Phosphoadenylyl sulfate <=> Thioredoxin disulfide + Sulfite + Adenosine 3',5'-bisphosphate (R02021, EC 1.8.4.8). Catalysed by phosphoadenosine phosphosulfate reductase: Mpsy_1635, Mpsy_2380.
- (S)-1-Pyrroline-5-carboxylate <=> L-Proline. L-Proline + NAD+ <=> (S)-1-Pyrroline-5-carboxylate + NADH + H+ (R01248, EC 1.5.1.2). Catalysed by pyrroline-5-carboxylate reductase: Mpsy_2072.
- Methanol <=> 2-(Methylthio)ethanesulfonate. Methanol + Coenzyme M <=> 2-(Methylthio)ethanesulfonate + H2O (R09098, EC 2.1.1.246, 2.1.1.90). Catalysed by methanol---5-hydroxybenzimidazolylcobamide Co-methyltransferase: Mpsy_0909, Mpsy_3036; [methyl-Co(III) methanol/glycine betaine-specific corrinoid protein]:coenzyme M methyltransferase: Mpsy_0341, Mpsy_0911; methanol corrinoid protein: Mpsy_0908, Mpsy_3032, Mpsy_3035.
- alpha-D-Glucose 6-phosphate <=> D-Glucose 1-phosphate. D-Glucose 1-phosphate <=> alpha-D-Glucose 6-phosphate (R00959, EC 5.4.2.2). Catalysed by phosphomannomutase / phosphoglucomutase: Mpsy_2076.
- Phosphatidylserine <=> Phosphatidylethanolamine. Phosphatidylserine <=> Phosphatidylethanolamine + CO2 (R02055, EC 4.1.1.65). Catalysed by phosphatidylserine decarboxylase: Mpsy_2328.
- L-Arogenate <=> L-Phenylalanine. L-Arogenate <=> L-Phenylalanine + H2O + CO2 (R00691, EC 4.2.1.51). Catalysed by prephenate dehydratase: Mpsy_0113.
- L-Ornithine <=> Putrescine. L-Ornithine <=> Putrescine + CO2 (R00670, EC 4.1.1.17). Catalysed by ornithine decarboxylase: Mpsy_0332.
- D-Ribose 5-phosphate <=> 5-Phospho-alpha-D-ribose 1-diphosphate. ATP + D-Ribose 5-phosphate <=> AMP + 5-Phospho-alpha-D-ribose 1-diphosphate (R01049, EC 2.7.6.1). Catalysed by ribose-phosphate pyrophosphokinase: Mpsy_1614.
- D-Ribose 5-phosphate + D-Glyceraldehyde 3-phosphate + L-Glutamine <=> Pyridoxal phosphate. D-Ribose 5-phosphate + D-Glyceraldehyde 3-phosphate + L-Glutamine <=> Pyridoxal phosphate + L-Glutamate + 3 H2O + Orthophosphate (R10089, EC 4.3.3.6). Catalysed by pyridoxal 5'-phosphate synthase pdxS subunit: Mpsy_2853; pyridoxal 5'-phosphate synthase pdxT subunit: Mpsy_2854.
- L-Glutamate <=> L-Glutamine. L-Glutamine + H2O <=> L-Glutamate + Ammonia (R00256, EC 3.5.1.2, 6.3.5.5). Catalysed by carbamoyl-phosphate synthase large subunit: Mpsy_2361, carB; carbamoyl-phosphate synthase small subunit: Mpsy_2935; phosphoribosylformylglycinamidine synthase subunit PurQ / glutaminase: Mpsy_0418.
- 2-Oxoglutarate <=> L-Glutamate. 2 L-Glutamate + NADP+ <=> L-Glutamine + 2-Oxoglutarate + NADPH + H+ (R00114, EC 1.4.1.13). Catalysed by glutamate synthase (NADPH) small chain: Mpsy_2379.
- 2-Oxoglutarate <=> L-Glutamate. L-Glutamate + NAD+ + H2O <=> 2-Oxoglutarate + Ammonia + NADH + H+ (R00243, EC 1.4.1.3). Catalysed by glutamate dehydrogenase (NAD(P)+): Mpsy_0945.
- (4R)-4-Hydroxy-2-oxoglutarate <=> L-erythro-4-Hydroxyglutamate. L-erythro-4-Hydroxyglutamate + 2-Oxoglutarate <=> (4R)-4-Hydroxy-2-oxoglutarate + L-Glutamate (R05052, EC 2.6.1.1). Catalysed by aspartate aminotransferase: Mpsy_1624, Mpsy_2918.
- Glyoxylate <=> Glycolate. Glycolate + Acceptor <=> Glyoxylate + Reduced acceptor (R00476, EC 1.1.99.14). Catalysed by glycolate dehydrogenase FAD-linked subunit: Mpsy_1800.
- Ammonia <=> Hydroxylamine. Ammonia + NAD+ + H2O <=> Hydroxylamine + NADH + H+ (R00143, EC 1.7.99.1). Catalysed by hydroxylamine reductase: Mpsy_2953.
- Acetate <=> Acetyl-CoA. ATP + Acetate + CoA <=> ADP + Acetyl-CoA + Orthophosphate (R00229, EC 6.2.1.13). Catalysed by acetate---CoA ligase (ADP-forming): Mpsy_1182.
- Acetate <=> Acetyl adenylate. ATP + Acetate <=> Diphosphate + Acetyl adenylate (R00316, EC 6.2.1.1). Catalysed by acetyl-CoA synthetase: Mpsy_0058, Mpsy_1864.
- Acetyl adenylate <=> Acetyl-CoA. Acetyl adenylate + CoA <=> AMP + Acetyl-CoA (R00236, EC 6.2.1.1). Catalysed by acetyl-CoA synthetase: Mpsy_0058, Mpsy_1864.
- alpha-D-Ribose 1,2-cyclic phosphate 5-phosphate <=> D-Ribose 1,5-bisphosphate. alpha-D-Ribose 1,2-cyclic phosphate 5-phosphate + H2O <=> D-Ribose 1,5-bisphosphate (R10205, EC 3.1.4.55). Catalysed by phosphoribosyl 1,2-cyclic phosphate phosphodiesterase: Mpsy_1952.
- (S)-Lactate <=> (R)-Lactate (R01450, EC 5.1.2.1). Catalysed by lactate racemase: Mpsy_1273.
- Acetyl phosphate <=> Acetate. Acetyl phosphate + H2O <=> Acetate + Orthophosphate (R00317, EC 3.6.1.7). Catalysed by acylphosphatase: Mpsy_2383.
- L-Cysteate <=> 3-Sulfopyruvate. L-Cysteate + 2-Oxoglutarate <=> 3-Sulfopyruvate + L-Glutamate (R02433, EC 2.6.1.1). Catalysed by aspartate aminotransferase: Mpsy_1624, Mpsy_2918.
